Triacylglycerol degradation in an organism or community that the file does not name (part 1 of 4)
Subsystem of iLB1027_lipid (pwendering/respiration_modelling), a genome-scale metabolic model of an organism or community that the file does not name. It holds 171 reactions and 12 genes.

1. Triacylglycerol acylhydrolase (16:1(9Z)/20:4(5Z,8Z,11Z,14Z)/20:4(5Z,8Z,11Z,14Z)) (TAGAH_HDE_ARA_ARA_c), EC 3.1.1.3
   H2O + Triacylglycerol (16:1(9Z)/20:4(5Z,8Z,11Z,14Z)/20:4(5Z,8Z,11Z,14Z)) → H+ + 1,2-Diacyl-sn-glycerol(16:1(9Z)/20:4(5Z,8Z,11Z,14Z)) + (5Z,8Z,11Z,14Z)-eicosatetraenoic acid  (cytoplasm)
   Genes: (300209) or (300343) or (309283) or (304803) or (303351) or (303272) or (302917)
   Note: Based on homology. 309283 or 304803 are SDP-1 like enzymes that work on TAG and DAG but not MAG according to DOI 10.1105/tpc.105.040543. 308579 and 305547 may be sn-1 specific DAG lipases. 302917 has homology to Thaps3_264297 and is well characterized in DOI 10.1073/pnas.1309299110. It is down regulated during stress induced lipid accumulation. Has lipase, phospholipase and LPAAT activity.

2. Diacylglycerol acylhydrolase (16:1(9Z)/20:4(5Z,8Z,11Z,14Z)) (DAGAH_HDE_ARA_c), EC 3.1.1.3
   H2O + 1,2-Diacyl-sn-glycerol(16:1(9Z)/20:4(5Z,8Z,11Z,14Z)) → H+ + (5Z,8Z,11Z,14Z)-eicosatetraenoic acid + 1-acylglycerol (16:1(9Z))  (cytoplasm)
   Genes: (300209) or (300343) or (309283) or (304803) or (308578) or (305547) or (302917)
   Note: Based on homology. 309283 or 304803 are SDP-1 like enzymes that work on TAG and DAG but not MAG according to DOI 10.1105/tpc.105.040543. 308579 and 305547 may be sn-1 specific DAG lipases. 302917 has homology to Thaps3_264297 and is well characterized in DOI 10.1073/pnas.1309299110. It is down regulated during stress induced lipid accumulation. Has lipase, phospholipase and LPAAT activity.

3. 1-acylglycerol acylhydrolase (16:1(9Z)) (MAGAH1619Z_c), EC 3.1.1.23
   H2O + 1-acylglycerol (16:1(9Z)) → H+ + Glycerol + (9Z)-hexadecenoate  (cytoplasm)
   Genes: (300209) or (300343) or (302037) or (302917) or (309400) or (303719)
   Note: Based on homology. 302037 based on homology is a sn-1 specific lipase. 302917 has homology to Thaps3_264297 and is well characterized in DOI 10.1073/pnas.1309299110. It is down regulated during stress induced lipid accumulation. Has lipase, phospholipase and LPAAT activity.

4. Triacylglycerol acylhydrolase (16:1(9Z)/14:0/18:3(6Z,9Z,12Z)) (TAGAH_HDE_MYRS_GLNA_c), EC 3.1.1.3
   H2O + Triacylglycerol (16:1(9Z)/14:0/18:3(6Z,9Z,12Z)) → H+ + (6Z,9Z,12Z)-octadecatrienoic acid + 1,2-Diacyl-sn-glycerol(16:1(9Z)/14:0)  (cytoplasm)
   Genes: (300209) or (300343) or (309283) or (304803) or (303351) or (303272) or (302917)
   Note: Based on homology. 309283 or 304803 are SDP-1 like enzymes that work on TAG and DAG but not MAG according to DOI 10.1105/tpc.105.040543. 308579 and 305547 may be sn-1 specific DAG lipases. 302917 has homology to Thaps3_264297 and is well characterized in DOI 10.1073/pnas.1309299110. It is down regulated during stress induced lipid accumulation. Has lipase, phospholipase and LPAAT activity.

5. Diacylglycerol acylhydrolase (16:1(9Z)/14:0) (DAGAH_HDE_MYRS_c), EC 3.1.1.3
   H2O + 1,2-Diacyl-sn-glycerol(16:1(9Z)/14:0) → H+ + Tetradecanoate (C14:0) + 1-acylglycerol (16:1(9Z))  (cytoplasm)
   Genes: (300209) or (300343) or (309283) or (304803) or (308578) or (305547) or (302917)
   Note: Based on homology. 309283 or 304803 are SDP-1 like enzymes that work on TAG and DAG but not MAG according to DOI 10.1105/tpc.105.040543. 308579 and 305547 may be sn-1 specific DAG lipases. 302917 has homology to Thaps3_264297 and is well characterized in DOI 10.1073/pnas.1309299110. It is down regulated during stress induced lipid accumulation. Has lipase, phospholipase and LPAAT activity.

6. Triacylglycerol acylhydrolase (16:0/16:0/18:3(6Z,9Z,12Z)) (TAGAH_PALM_PALM_GLNA_c), EC 3.1.1.3
   H2O + Triacylglycerol (16:0/16:0/18:3(6Z,9Z,12Z)) → H+ + (6Z,9Z,12Z)-octadecatrienoic acid + 1,2-Diacyl-sn-glycerol(16:0/16:0)  (cytoplasm)
   Genes: (300209) or (300343) or (309283) or (304803) or (303351) or (303272) or (302917)
   Note: Based on homology. 309283 or 304803 are SDP-1 like enzymes that work on TAG and DAG but not MAG according to DOI 10.1105/tpc.105.040543. 308579 and 305547 may be sn-1 specific DAG lipases. 302917 has homology to Thaps3_264297 and is well characterized in DOI 10.1073/pnas.1309299110. It is down regulated during stress induced lipid accumulation. Has lipase, phospholipase and LPAAT activity.

7. Diacylglycerol acylhydrolase (16:0/16:0) (DAGAH_PALM_PALM_c), EC 3.1.1.3
   H2O + 1,2-Diacyl-sn-glycerol(16:0/16:0) → H+ + Hexadecanoate (C16:0) + 1-acylglycerol (16:0)  (cytoplasm)
   Genes: (300209) or (300343) or (309283) or (304803) or (308578) or (305547) or (302917)
   Note: Based on homology. 309283 or 304803 are SDP-1 like enzymes that work on TAG and DAG but not MAG according to DOI 10.1105/tpc.105.040543. 308579 and 305547 may be sn-1 specific DAG lipases. 302917 has homology to Thaps3_264297 and is well characterized in DOI 10.1073/pnas.1309299110. It is down regulated during stress induced lipid accumulation. Has lipase, phospholipase and LPAAT activity.

8. 1-acylglycerol acylhydrolase (16:0) (MAGAH160_c), EC 3.1.1.23
   H2O + 1-acylglycerol (16:0) → H+ + Glycerol + Hexadecanoate (C16:0)  (cytoplasm)
   Genes: (300209) or (300343) or (302037) or (302917) or (309400) or (303719)
   Note: Based on homology. 302037 based on homology is a sn-1 specific lipase. 302917 has homology to Thaps3_264297 and is well characterized in DOI 10.1073/pnas.1309299110. It is down regulated during stress induced lipid accumulation. Has lipase, phospholipase and LPAAT activity.

9. Triacylglycerol acylhydrolase (14:0/20:4(5Z,8Z,11Z,14Z)/16:1(9Z)) (TAGAH_MYRS_ARA_HDE_c), EC 3.1.1.3
   H2O + Triacylglycerol (14:0/20:4(5Z,8Z,11Z,14Z)/16:1(9Z)) → H+ + (9Z)-hexadecenoate + 1,2-Diacyl-sn-glycerol(14:0/20:4(5Z,8Z,11Z,14Z))  (cytoplasm)
   Genes: (300209) or (300343) or (309283) or (304803) or (303351) or (303272) or (302917)
   Note: Based on homology. 309283 or 304803 are SDP-1 like enzymes that work on TAG and DAG but not MAG according to DOI 10.1105/tpc.105.040543. 308579 and 305547 may be sn-1 specific DAG lipases. 302917 has homology to Thaps3_264297 and is well characterized in DOI 10.1073/pnas.1309299110. It is down regulated during stress induced lipid accumulation. Has lipase, phospholipase and LPAAT activity.

10. Diacylglycerol acylhydrolase (14:0/20:4(5Z,8Z,11Z,14Z)) (DAGAH_MYRS_ARA_c), EC 3.1.1.3
   H2O + 1,2-Diacyl-sn-glycerol(14:0/20:4(5Z,8Z,11Z,14Z)) → H+ + (5Z,8Z,11Z,14Z)-eicosatetraenoic acid + 1-acylglycerol (14:0)  (cytoplasm)
   Genes: (300209) or (300343) or (309283) or (304803) or (308578) or (305547) or (302917)
   Note: Based on homology. 309283 or 304803 are SDP-1 like enzymes that work on TAG and DAG but not MAG according to DOI 10.1105/tpc.105.040543. 308579 and 305547 may be sn-1 specific DAG lipases. 302917 has homology to Thaps3_264297 and is well characterized in DOI 10.1073/pnas.1309299110. It is down regulated during stress induced lipid accumulation. Has lipase, phospholipase and LPAAT activity.

11. 1-acylglycerol acylhydrolase (14:0) (MAGAH140_c), EC 3.1.1.23
   H2O + 1-acylglycerol (14:0) → H+ + Glycerol + Tetradecanoate (C14:0)  (cytoplasm)
   Genes: (300209) or (300343) or (302037) or (302917) or (309400) or (303719)
   Note: Based on homology. 302037 based on homology is a sn-1 specific lipase. 302917 has homology to Thaps3_264297 and is well characterized in DOI 10.1073/pnas.1309299110. It is down regulated during stress induced lipid accumulation. Has lipase, phospholipase and LPAAT activity.

12. Triacylglycerol acylhydrolase (18:1(9Z)/16:1(9Z)/18:1(9Z)) (TAGAH_OLE_HDE_OLE_c), EC 3.1.1.3
   H2O + Triacylglycerol (18:1(9Z)/16:1(9Z)/18:1(9Z)) → H+ + (9Z)-octadecenoic acid (C18:1) + 1,2-Diacyl-sn-glycerol(18:1(9Z)/16:1(9Z))  (cytoplasm)
   Genes: (300209) or (300343) or (309283) or (304803) or (303351) or (303272) or (302917)
   Note: Based on homology. 309283 or 304803 are SDP-1 like enzymes that work on TAG and DAG but not MAG according to DOI 10.1105/tpc.105.040543. 308579 and 305547 may be sn-1 specific DAG lipases. 302917 has homology to Thaps3_264297 and is well characterized in DOI 10.1073/pnas.1309299110. It is down regulated during stress induced lipid accumulation. Has lipase, phospholipase and LPAAT activity.

13. Diacylglycerol acylhydrolase (18:1(9Z)/16:1(9Z)) (DAGAH_OLE_HDE_c), EC 3.1.1.3
   H2O + 1,2-Diacyl-sn-glycerol(18:1(9Z)/16:1(9Z)) → H+ + (9Z)-hexadecenoate + 1-acylglycerol (18:1(9Z))  (cytoplasm)
   Genes: (300209) or (300343) or (309283) or (304803) or (308578) or (305547) or (302917)
   Note: Based on homology. 309283 or 304803 are SDP-1 like enzymes that work on TAG and DAG but not MAG according to DOI 10.1105/tpc.105.040543. 308579 and 305547 may be sn-1 specific DAG lipases. 302917 has homology to Thaps3_264297 and is well characterized in DOI 10.1073/pnas.1309299110. It is down regulated during stress induced lipid accumulation. Has lipase, phospholipase and LPAAT activity.

14. 1-acylglycerol acylhydrolase (18:1(9Z)) (MAGAH1819Z_c), EC 3.1.1.23
   H2O + 1-acylglycerol (18:1(9Z)) → H+ + (9Z)-octadecenoic acid (C18:1) + Glycerol  (cytoplasm)
   Genes: (300209) or (300343) or (302037) or (302917) or (309400) or (303719)
   Note: Based on homology. 302037 based on homology is a sn-1 specific lipase. 302917 has homology to Thaps3_264297 and is well characterized in DOI 10.1073/pnas.1309299110. It is down regulated during stress induced lipid accumulation. Has lipase, phospholipase and LPAAT activity.

15. Triacylglycerol acylhydrolase (18:1(9Z)/16:0/16:0) (TAGAH_OLE_PALM_PALM_c), EC 3.1.1.3
   H2O + Triacylglycerol (18:1(9Z)/16:0/16:0) → H+ + Hexadecanoate (C16:0) + 1,2-Diacyl-sn-glycerol(18:1(9Z)/16:0)  (cytoplasm)
   Genes: (300209) or (300343) or (309283) or (304803) or (303351) or (303272) or (302917)
   Note: Based on homology. 309283 or 304803 are SDP-1 like enzymes that work on TAG and DAG but not MAG according to DOI 10.1105/tpc.105.040543. 308579 and 305547 may be sn-1 specific DAG lipases. 302917 has homology to Thaps3_264297 and is well characterized in DOI 10.1073/pnas.1309299110. It is down regulated during stress induced lipid accumulation. Has lipase, phospholipase and LPAAT activity.

16. Diacylglycerol acylhydrolase (18:1(9Z)/16:0) (DAGAH_OLE_PALM_c), EC 3.1.1.3
   H2O + 1,2-Diacyl-sn-glycerol(18:1(9Z)/16:0) → H+ + Hexadecanoate (C16:0) + 1-acylglycerol (18:1(9Z))  (cytoplasm)
   Genes: (300209) or (300343) or (309283) or (304803) or (308578) or (305547) or (302917)
   Note: Based on homology. 309283 or 304803 are SDP-1 like enzymes that work on TAG and DAG but not MAG according to DOI 10.1105/tpc.105.040543. 308579 and 305547 may be sn-1 specific DAG lipases. 302917 has homology to Thaps3_264297 and is well characterized in DOI 10.1073/pnas.1309299110. It is down regulated during stress induced lipid accumulation. Has lipase, phospholipase and LPAAT activity.

17. Triacylglycerol acylhydrolase (16:0/20:4(5Z,8Z,11Z,14Z)/16:0) (TAGAH_PALM_ARA_PALM_c), EC 3.1.1.3
   H2O + Triacylglycerol (16:0/20:4(5Z,8Z,11Z,14Z)/16:0) → H+ + Hexadecanoate (C16:0) + 1,2-Diacyl-sn-glycerol(16:0/20:4(5Z,8Z,11Z,14Z))  (cytoplasm)
   Genes: (300209) or (300343) or (309283) or (304803) or (303351) or (303272) or (302917)
   Note: Based on homology. 309283 or 304803 are SDP-1 like enzymes that work on TAG and DAG but not MAG according to DOI 10.1105/tpc.105.040543. 308579 and 305547 may be sn-1 specific DAG lipases. 302917 has homology to Thaps3_264297 and is well characterized in DOI 10.1073/pnas.1309299110. It is down regulated during stress induced lipid accumulation. Has lipase, phospholipase and LPAAT activity.

18. Diacylglycerol acylhydrolase (16:0/20:4(5Z,8Z,11Z,14Z)) (DAGAH_PALM_ARA_c), EC 3.1.1.3
   H2O + 1,2-Diacyl-sn-glycerol(16:0/20:4(5Z,8Z,11Z,14Z)) → H+ + (5Z,8Z,11Z,14Z)-eicosatetraenoic acid + 1-acylglycerol (16:0)  (cytoplasm)
   Genes: (300209) or (300343) or (309283) or (304803) or (308578) or (305547) or (302917)
   Note: Based on homology. 309283 or 304803 are SDP-1 like enzymes that work on TAG and DAG but not MAG according to DOI 10.1105/tpc.105.040543. 308579 and 305547 may be sn-1 specific DAG lipases. 302917 has homology to Thaps3_264297 and is well characterized in DOI 10.1073/pnas.1309299110. It is down regulated during stress induced lipid accumulation. Has lipase, phospholipase and LPAAT activity.

19. Triacylglycerol acylhydrolase (16:1(9Z)/14:0/18:2(9Z,12Z)) (TAGAH_HDE_MYRS_LNA_c), EC 3.1.1.3
   H2O + Triacylglycerol (16:1(9Z)/14:0/18:2(9Z,12Z)) → H+ + (9Z,12Z)-octadecadienoate + 1,2-Diacyl-sn-glycerol(16:1(9Z)/14:0)  (cytoplasm)
   Genes: (300209) or (300343) or (309283) or (304803) or (303351) or (303272) or (302917)
   Note: Based on homology. 309283 or 304803 are SDP-1 like enzymes that work on TAG and DAG but not MAG according to DOI 10.1105/tpc.105.040543. 308579 and 305547 may be sn-1 specific DAG lipases. 302917 has homology to Thaps3_264297 and is well characterized in DOI 10.1073/pnas.1309299110. It is down regulated during stress induced lipid accumulation. Has lipase, phospholipase and LPAAT activity.

20. Triacylglycerol acylhydrolase (16:0/16:0/18:2(9Z,12Z)) (TAGAH_PALM_PALM_LNA_c), EC 3.1.1.3
   H2O + Triacylglycerol (16:0/16:0/18:2(9Z,12Z)) → H+ + (9Z,12Z)-octadecadienoate + 1,2-Diacyl-sn-glycerol(16:0/16:0)  (cytoplasm)
   Genes: (300209) or (300343) or (309283) or (304803) or (303351) or (303272) or (302917)
   Note: Based on homology. 309283 or 304803 are SDP-1 like enzymes that work on TAG and DAG but not MAG according to DOI 10.1105/tpc.105.040543. 308579 and 305547 may be sn-1 specific DAG lipases. 302917 has homology to Thaps3_264297 and is well characterized in DOI 10.1073/pnas.1309299110. It is down regulated during stress induced lipid accumulation. Has lipase, phospholipase and LPAAT activity.

21. Triacylglycerol acylhydrolase (18:2(9Z,12Z)/20:5(5Z,8Z,11Z,14Z,17Z)/20:4(5Z,8Z,11Z,14Z)) (TAGAH_LNA_EPA_ARA_c), EC 3.1.1.3
   H2O + Triacylglycerol (18:2(9Z,12Z)/20:5(5Z,8Z,11Z,14Z,17Z)/20:4(5Z,8Z,11Z,14Z)) → H+ + 1,2-Diacyl-sn-glycerol(18:2(9Z,12Z)/20:5(5Z,8Z,11Z,14Z,17Z)) + (5Z,8Z,11Z,14Z)-eicosatetraenoic acid  (cytoplasm)
   Genes: (300209) or (300343) or (309283) or (304803) or (303351) or (303272) or (302917)
   Note: Based on homology. 309283 or 304803 are SDP-1 like enzymes that work on TAG and DAG but not MAG according to DOI 10.1105/tpc.105.040543. 308579 and 305547 may be sn-1 specific DAG lipases. 302917 has homology to Thaps3_264297 and is well characterized in DOI 10.1073/pnas.1309299110. It is down regulated during stress induced lipid accumulation. Has lipase, phospholipase and LPAAT activity.

22. Diacylglycerol acylhydrolase (18:2(9Z,12Z)/20:5(5Z,8Z,11Z,14Z,17Z)) (DAGAH_LNA_EPA_c), EC 3.1.1.3
   H2O + 1,2-Diacyl-sn-glycerol(18:2(9Z,12Z)/20:5(5Z,8Z,11Z,14Z,17Z)) → H+ + (5Z,8Z,11Z,14Z,17Z)-eicosapentaenoic acid + 1-acylglycerol (18:2(9Z,12Z))  (cytoplasm)
   Genes: (300209) or (300343) or (309283) or (304803) or (308578) or (305547) or (302917)
   Note: Based on homology. 309283 or 304803 are SDP-1 like enzymes that work on TAG and DAG but not MAG according to DOI 10.1105/tpc.105.040543. 308579 and 305547 may be sn-1 specific DAG lipases. 302917 has homology to Thaps3_264297 and is well characterized in DOI 10.1073/pnas.1309299110. It is down regulated during stress induced lipid accumulation. Has lipase, phospholipase and LPAAT activity.

23. 1-acylglycerol acylhydrolase (18:2(9Z,12Z)) (MAGAH1829Z12Z_c), EC 3.1.1.23
   H2O + 1-acylglycerol (18:2(9Z,12Z)) → H+ + Glycerol + (9Z,12Z)-octadecadienoate  (cytoplasm)
   Genes: (300209) or (300343) or (302037) or (302917) or (309400) or (303719)
   Note: Based on homology. 302037 based on homology is a sn-1 specific lipase. 302917 has homology to Thaps3_264297 and is well characterized in DOI 10.1073/pnas.1309299110. It is down regulated during stress induced lipid accumulation. Has lipase, phospholipase and LPAAT activity.

24. Triacylglycerol acylhydrolase (18:2(9Z,12Z)/20:5(5Z,8Z,11Z,14Z,17Z)/18:2(9Z,12Z)) (TAGAH_LNA_EPA_LNA_c), EC 3.1.1.3
   H2O + Triacylglycerol (18:2(9Z,12Z)/20:5(5Z,8Z,11Z,14Z,17Z)/18:2(9Z,12Z)) → H+ + (9Z,12Z)-octadecadienoate + 1,2-Diacyl-sn-glycerol(18:2(9Z,12Z)/20:5(5Z,8Z,11Z,14Z,17Z))  (cytoplasm)
   Genes: (300209) or (300343) or (309283) or (304803) or (303351) or (303272) or (302917)
   Note: Based on homology. 309283 or 304803 are SDP-1 like enzymes that work on TAG and DAG but not MAG according to DOI 10.1105/tpc.105.040543. 308579 and 305547 may be sn-1 specific DAG lipases. 302917 has homology to Thaps3_264297 and is well characterized in DOI 10.1073/pnas.1309299110. It is down regulated during stress induced lipid accumulation. Has lipase, phospholipase and LPAAT activity.

25. Triacylglycerol acylhydrolase (18:2(9Z,12Z)/20:5(5Z,8Z,11Z,14Z,17Z)/18:3(6Z,9Z,12Z)) (TAGAH_LNA_EPA_GLNA_c), EC 3.1.1.3
   H2O + Triacylglycerol (18:2(9Z,12Z)/20:5(5Z,8Z,11Z,14Z,17Z)/18:3(6Z,9Z,12Z)) → H+ + (6Z,9Z,12Z)-octadecatrienoic acid + 1,2-Diacyl-sn-glycerol(18:2(9Z,12Z)/20:5(5Z,8Z,11Z,14Z,17Z))  (cytoplasm)
   Genes: (300209) or (300343) or (309283) or (304803) or (303351) or (303272) or (302917)
   Note: Based on homology. 309283 or 304803 are SDP-1 like enzymes that work on TAG and DAG but not MAG according to DOI 10.1105/tpc.105.040543. 308579 and 305547 may be sn-1 specific DAG lipases. 302917 has homology to Thaps3_264297 and is well characterized in DOI 10.1073/pnas.1309299110. It is down regulated during stress induced lipid accumulation. Has lipase, phospholipase and LPAAT activity.

26. Triacylglycerol acylhydrolase (14:0/14:0/16:1(9Z)) (TAGAH_MYRS_MYRS_HDE_c), EC 3.1.1.3
   H2O + Triacylglycerol (14:0/14:0/16:1(9Z)) → H+ + (9Z)-hexadecenoate + 1,2-Diacyl-sn-glycerol(14:0/14:0)  (cytoplasm)
   Genes: (300209) or (300343) or (309283) or (304803) or (303351) or (303272) or (302917)
   Note: Based on homology. 309283 or 304803 are SDP-1 like enzymes that work on TAG and DAG but not MAG according to DOI 10.1105/tpc.105.040543. 308579 and 305547 may be sn-1 specific DAG lipases. 302917 has homology to Thaps3_264297 and is well characterized in DOI 10.1073/pnas.1309299110. It is down regulated during stress induced lipid accumulation. Has lipase, phospholipase and LPAAT activity.

27. Diacylglycerol acylhydrolase (14:0/14:0) (DAGAH_MYRS_MYRS_c), EC 3.1.1.3
   H2O + 1,2-Diacyl-sn-glycerol(14:0/14:0) → H+ + Tetradecanoate (C14:0) + 1-acylglycerol (14:0)  (cytoplasm)
   Genes: (300209) or (300343) or (309283) or (304803) or (308578) or (305547) or (302917)
   Note: Based on homology. 309283 or 304803 are SDP-1 like enzymes that work on TAG and DAG but not MAG according to DOI 10.1105/tpc.105.040543. 308579 and 305547 may be sn-1 specific DAG lipases. 302917 has homology to Thaps3_264297 and is well characterized in DOI 10.1073/pnas.1309299110. It is down regulated during stress induced lipid accumulation. Has lipase, phospholipase and LPAAT activity.

28. Triacylglycerol acylhydrolase (16:0/14:0/16:0) (TAGAH_PALM_MYRS_PALM_c), EC 3.1.1.3
   H2O + Triacylglycerol (16:0/14:0/16:0) → H+ + Hexadecanoate (C16:0) + 1,2-Diacyl-sn-glycerol(16:0/14:0)  (cytoplasm)
   Genes: (300209) or (300343) or (309283) or (304803) or (303351) or (303272) or (302917)
   Note: Based on homology. 309283 or 304803 are SDP-1 like enzymes that work on TAG and DAG but not MAG according to DOI 10.1105/tpc.105.040543. 308579 and 305547 may be sn-1 specific DAG lipases. 302917 has homology to Thaps3_264297 and is well characterized in DOI 10.1073/pnas.1309299110. It is down regulated during stress induced lipid accumulation. Has lipase, phospholipase and LPAAT activity.

29. Diacylglycerol acylhydrolase (16:0/14:0) (DAGAH_PALM_MYRS_c), EC 3.1.1.3
   H2O + 1,2-Diacyl-sn-glycerol(16:0/14:0) → H+ + Tetradecanoate (C14:0) + 1-acylglycerol (16:0)  (cytoplasm)
   Genes: (300209) or (300343) or (309283) or (304803) or (308578) or (305547) or (302917)
   Note: Based on homology. 309283 or 304803 are SDP-1 like enzymes that work on TAG and DAG but not MAG according to DOI 10.1105/tpc.105.040543. 308579 and 305547 may be sn-1 specific DAG lipases. 302917 has homology to Thaps3_264297 and is well characterized in DOI 10.1073/pnas.1309299110. It is down regulated during stress induced lipid accumulation. Has lipase, phospholipase and LPAAT activity.

30. Triacylglycerol acylhydrolase (22:6(4Z,7Z,10Z,13Z,16Z,19Z)/20:5(5Z,8Z,11Z,14Z,17Z)/20:4(5Z,8Z,11Z,14Z)) (TAGAH_DHA_EPA_ARA_c), EC 3.1.1.3
   H2O + Triacylglycerol (22:6(4Z,7Z,10Z,13Z,16Z,19Z)/20:5(5Z,8Z,11Z,14Z,17Z)/20:4(5Z,8Z,11Z,14Z)) → H+ + 1,2-Diacyl-sn-glycerol(22:6(4Z,7Z,10Z,13Z,16Z,19Z)/20:5(5Z,8Z,11Z,14Z,17Z)) + (5Z,8Z,11Z,14Z)-eicosatetraenoic acid  (cytoplasm)
   Genes: (300209) or (300343) or (309283) or (304803) or (303351) or (303272) or (302917)
   Note: Based on homology. 309283 or 304803 are SDP-1 like enzymes that work on TAG and DAG but not MAG according to DOI 10.1105/tpc.105.040543. 308579 and 305547 may be sn-1 specific DAG lipases. 302917 has homology to Thaps3_264297 and is well characterized in DOI 10.1073/pnas.1309299110. It is down regulated during stress induced lipid accumulation. Has lipase, phospholipase and LPAAT activity.

31. Diacylglycerol acylhydrolase (22:6(4Z,7Z,10Z,13Z,16Z,19Z)/20:5(5Z,8Z,11Z,14Z,17Z)) (DAGAH_DHA_EPA_c), EC 3.1.1.3
   H2O + 1,2-Diacyl-sn-glycerol(22:6(4Z,7Z,10Z,13Z,16Z,19Z)/20:5(5Z,8Z,11Z,14Z,17Z)) → H+ + (5Z,8Z,11Z,14Z,17Z)-eicosapentaenoic acid + 1-acylglycerol (22:6(4Z,7Z,10Z,13Z,16Z,19Z))  (cytoplasm)
   Genes: (300209) or (300343) or (309283) or (304803) or (308578) or (305547) or (302917)
   Note: Based on homology. 309283 or 304803 are SDP-1 like enzymes that work on TAG and DAG but not MAG according to DOI 10.1105/tpc.105.040543. 308579 and 305547 may be sn-1 specific DAG lipases. 302917 has homology to Thaps3_264297 and is well characterized in DOI 10.1073/pnas.1309299110. It is down regulated during stress induced lipid accumulation. Has lipase, phospholipase and LPAAT activity.

32. 1-acylglycerol acylhydrolase (22:6(4Z,7Z,10Z,13Z,16Z,19Z)) (MAGAH2264Z7Z10Z13Z16Z19Z_c), EC 3.1.1.23
   H2O + 1-acylglycerol (22:6(4Z,7Z,10Z,13Z,16Z,19Z)) → H+ + Glycerol + (4Z,7Z,10Z,13Z,16Z,19Z)-docosahexaenoate  (cytoplasm)
   Genes: (300209) or (300343) or (302037) or (302917) or (309400) or (303719)
   Note: Based on homology. 302037 based on homology is a sn-1 specific lipase. 302917 has homology to Thaps3_264297 and is well characterized in DOI 10.1073/pnas.1309299110. It is down regulated during stress induced lipid accumulation. Has lipase, phospholipase and LPAAT activity.

33. Triacylglycerol acylhydrolase (22:6(4Z,7Z,10Z,13Z,16Z,19Z)/20:5(5Z,8Z,11Z,14Z,17Z)/22:6(4Z,7Z,10Z,13Z,16Z,19Z)) (TAGAH_DHA_EPA_DHA_c), EC 3.1.1.3
   H2O + Triacylglycerol (22:6(4Z,7Z,10Z,13Z,16Z,19Z)/20:5(5Z,8Z,11Z,14Z,17Z)/22:6(4Z,7Z,10Z,13Z,16Z,19Z)) → H+ + (4Z,7Z,10Z,13Z,16Z,19Z)-docosahexaenoate + 1,2-Diacyl-sn-glycerol(22:6(4Z,7Z,10Z,13Z,16Z,19Z)/20:5(5Z,8Z,11Z,14Z,17Z))  (cytoplasm)
   Genes: (300209) or (300343) or (309283) or (304803) or (303351) or (303272) or (302917)
   Note: Based on homology. 309283 or 304803 are SDP-1 like enzymes that work on TAG and DAG but not MAG according to DOI 10.1105/tpc.105.040543. 308579 and 305547 may be sn-1 specific DAG lipases. 302917 has homology to Thaps3_264297 and is well characterized in DOI 10.1073/pnas.1309299110. It is down regulated during stress induced lipid accumulation. Has lipase, phospholipase and LPAAT activity.

34. Triacylglycerol acylhydrolase (14:0/20:5(5Z,8Z,11Z,14Z,17Z)/18:3(6Z,9Z,12Z)) (TAGAH_MYRS_EPA_GLNA_c), EC 3.1.1.3
   H2O + Triacylglycerol (14:0/20:5(5Z,8Z,11Z,14Z,17Z)/18:3(6Z,9Z,12Z)) → H+ + (6Z,9Z,12Z)-octadecatrienoic acid + 1,2-Diacyl-sn-glycerol(14:0/20:5(5Z,8Z,11Z,14Z,17Z))  (cytoplasm)
   Genes: (300209) or (300343) or (309283) or (304803) or (303351) or (303272) or (302917)
   Note: Based on homology. 309283 or 304803 are SDP-1 like enzymes that work on TAG and DAG but not MAG according to DOI 10.1105/tpc.105.040543. 308579 and 305547 may be sn-1 specific DAG lipases. 302917 has homology to Thaps3_264297 and is well characterized in DOI 10.1073/pnas.1309299110. It is down regulated during stress induced lipid accumulation. Has lipase, phospholipase and LPAAT activity.

35. Diacylglycerol acylhydrolase (14:0/20:5(5Z,8Z,11Z,14Z,17Z)) (DAGAH_MYRS_EPA_c), EC 3.1.1.3
   H2O + 1,2-Diacyl-sn-glycerol(14:0/20:5(5Z,8Z,11Z,14Z,17Z)) → H+ + (5Z,8Z,11Z,14Z,17Z)-eicosapentaenoic acid + 1-acylglycerol (14:0)  (cytoplasm)
   Genes: (300209) or (300343) or (309283) or (304803) or (308578) or (305547) or (302917)
   Note: Based on homology. 309283 or 304803 are SDP-1 like enzymes that work on TAG and DAG but not MAG according to DOI 10.1105/tpc.105.040543. 308579 and 305547 may be sn-1 specific DAG lipases. 302917 has homology to Thaps3_264297 and is well characterized in DOI 10.1073/pnas.1309299110. It is down regulated during stress induced lipid accumulation. Has lipase, phospholipase and LPAAT activity.

36. Triacylglycerol acylhydrolase (16:0/16:1(9Z)/18:3(6Z,9Z,12Z)) (TAGAH_PALM_HDE_GLNA_c), EC 3.1.1.3
   H2O + Triacylglycerol (16:0/16:1(9Z)/18:3(6Z,9Z,12Z)) → H+ + (6Z,9Z,12Z)-octadecatrienoic acid + 1,2-Diacyl-sn-glycerol(16:0/16:1(9Z))  (cytoplasm)
   Genes: (300209) or (300343) or (309283) or (304803) or (303351) or (303272) or (302917)
   Note: Based on homology. 309283 or 304803 are SDP-1 like enzymes that work on TAG and DAG but not MAG according to DOI 10.1105/tpc.105.040543. 308579 and 305547 may be sn-1 specific DAG lipases. 302917 has homology to Thaps3_264297 and is well characterized in DOI 10.1073/pnas.1309299110. It is down regulated during stress induced lipid accumulation. Has lipase, phospholipase and LPAAT activity.

37. Diacylglycerol acylhydrolase (16:0/16:1(9Z)) (DAGAH_PALM_HDE_c), EC 3.1.1.3
   H2O + 1,2-Diacyl-sn-glycerol(16:0/16:1(9Z)) → H+ + (9Z)-hexadecenoate + 1-acylglycerol (16:0)  (cytoplasm)
   Genes: (300209) or (300343) or (309283) or (304803) or (308578) or (305547) or (302917)
   Note: Based on homology. 309283 or 304803 are SDP-1 like enzymes that work on TAG and DAG but not MAG according to DOI 10.1105/tpc.105.040543. 308579 and 305547 may be sn-1 specific DAG lipases. 302917 has homology to Thaps3_264297 and is well characterized in DOI 10.1073/pnas.1309299110. It is down regulated during stress induced lipid accumulation. Has lipase, phospholipase and LPAAT activity.

38. Triacylglycerol acylhydrolase (18:2(9Z,12Z)/16:0/16:1(9Z)) (TAGAH_LNA_PALM_HDE_c), EC 3.1.1.3
   H2O + Triacylglycerol (18:2(9Z,12Z)/16:0/16:1(9Z)) → H+ + (9Z)-hexadecenoate + 1,2-Diacyl-sn-glycerol(18:2(9Z,12Z)/16:0)  (cytoplasm)
   Genes: (300209) or (300343) or (309283) or (304803) or (303351) or (303272) or (302917)
   Note: Based on homology. 309283 or 304803 are SDP-1 like enzymes that work on TAG and DAG but not MAG according to DOI 10.1105/tpc.105.040543. 308579 and 305547 may be sn-1 specific DAG lipases. 302917 has homology to Thaps3_264297 and is well characterized in DOI 10.1073/pnas.1309299110. It is down regulated during stress induced lipid accumulation. Has lipase, phospholipase and LPAAT activity.

39. Diacylglycerol acylhydrolase (18:2(9Z,12Z)/16:0) (DAGAH_LNA_PALM_c), EC 3.1.1.3
   H2O + 1,2-Diacyl-sn-glycerol(18:2(9Z,12Z)/16:0) → H+ + Hexadecanoate (C16:0) + 1-acylglycerol (18:2(9Z,12Z))  (cytoplasm)
   Genes: (300209) or (300343) or (309283) or (304803) or (308578) or (305547) or (302917)
   Note: Based on homology. 309283 or 304803 are SDP-1 like enzymes that work on TAG and DAG but not MAG according to DOI 10.1105/tpc.105.040543. 308579 and 305547 may be sn-1 specific DAG lipases. 302917 has homology to Thaps3_264297 and is well characterized in DOI 10.1073/pnas.1309299110. It is down regulated during stress induced lipid accumulation. Has lipase, phospholipase and LPAAT activity.

40. Triacylglycerol acylhydrolase (14:0/20:5(5Z,8Z,11Z,14Z,17Z)/22:6(4Z,7Z,10Z,13Z,16Z,19Z)) (TAGAH_MYRS_EPA_DHA_c), EC 3.1.1.3
   H2O + Triacylglycerol (14:0/20:5(5Z,8Z,11Z,14Z,17Z)/22:6(4Z,7Z,10Z,13Z,16Z,19Z)) → H+ + (4Z,7Z,10Z,13Z,16Z,19Z)-docosahexaenoate + 1,2-Diacyl-sn-glycerol(14:0/20:5(5Z,8Z,11Z,14Z,17Z))  (cytoplasm)
   Genes: (300209) or (300343) or (309283) or (304803) or (303351) or (303272) or (302917)
   Note: Based on homology. 309283 or 304803 are SDP-1 like enzymes that work on TAG and DAG but not MAG according to DOI 10.1105/tpc.105.040543. 308579 and 305547 may be sn-1 specific DAG lipases. 302917 has homology to Thaps3_264297 and is well characterized in DOI 10.1073/pnas.1309299110. It is down regulated during stress induced lipid accumulation. Has lipase, phospholipase and LPAAT activity.

41. Triacylglycerol acylhydrolase (14:0/20:5(5Z,8Z,11Z,14Z,17Z)/18:2(9Z,12Z)) (TAGAH_MYRS_EPA_LNA_c), EC 3.1.1.3
   H2O + Triacylglycerol (14:0/20:5(5Z,8Z,11Z,14Z,17Z)/18:2(9Z,12Z)) → H+ + (9Z,12Z)-octadecadienoate + 1,2-Diacyl-sn-glycerol(14:0/20:5(5Z,8Z,11Z,14Z,17Z))  (cytoplasm)
   Genes: (300209) or (300343) or (309283) or (304803) or (303351) or (303272) or (302917)
   Note: Based on homology. 309283 or 304803 are SDP-1 like enzymes that work on TAG and DAG but not MAG according to DOI 10.1105/tpc.105.040543. 308579 and 305547 may be sn-1 specific DAG lipases. 302917 has homology to Thaps3_264297 and is well characterized in DOI 10.1073/pnas.1309299110. It is down regulated during stress induced lipid accumulation. Has lipase, phospholipase and LPAAT activity.

42. Triacylglycerol acylhydrolase (18:1(9Z)/20:5(5Z,8Z,11Z,14Z,17Z)/22:6(4Z,7Z,10Z,13Z,16Z,19Z)) (TAGAH_OLE_EPA_DHA_c), EC 3.1.1.3
   H2O + Triacylglycerol (18:1(9Z)/20:5(5Z,8Z,11Z,14Z,17Z)/22:6(4Z,7Z,10Z,13Z,16Z,19Z)) → H+ + (4Z,7Z,10Z,13Z,16Z,19Z)-docosahexaenoate + 1,2-Diacyl-sn-glycerol(18:1(9Z)/20:5(5Z,8Z,11Z,14Z,17Z))  (cytoplasm)
   Genes: (300209) or (300343) or (309283) or (304803) or (303351) or (303272) or (302917)
   Note: Based on homology. 309283 or 304803 are SDP-1 like enzymes that work on TAG and DAG but not MAG according to DOI 10.1105/tpc.105.040543. 308579 and 305547 may be sn-1 specific DAG lipases. 302917 has homology to Thaps3_264297 and is well characterized in DOI 10.1073/pnas.1309299110. It is down regulated during stress induced lipid accumulation. Has lipase, phospholipase and LPAAT activity.

43. Diacylglycerol acylhydrolase (18:1(9Z)/20:5(5Z,8Z,11Z,14Z,17Z)) (DAGAH_OLE_EPA_c), EC 3.1.1.3
   H2O + 1,2-Diacyl-sn-glycerol(18:1(9Z)/20:5(5Z,8Z,11Z,14Z,17Z)) → H+ + (5Z,8Z,11Z,14Z,17Z)-eicosapentaenoic acid + 1-acylglycerol (18:1(9Z))  (cytoplasm)
   Genes: (300209) or (300343) or (309283) or (304803) or (308578) or (305547) or (302917)
   Note: Based on homology. 309283 or 304803 are SDP-1 like enzymes that work on TAG and DAG but not MAG according to DOI 10.1105/tpc.105.040543. 308579 and 305547 may be sn-1 specific DAG lipases. 302917 has homology to Thaps3_264297 and is well characterized in DOI 10.1073/pnas.1309299110. It is down regulated during stress induced lipid accumulation. Has lipase, phospholipase and LPAAT activity.

44. Triacylglycerol acylhydrolase (16:1(9Z)/16:0/18:2(9Z,12Z)) (TAGAH_HDE_PALM_LNA_c), EC 3.1.1.3
   H2O + Triacylglycerol (16:1(9Z)/16:0/18:2(9Z,12Z)) → H+ + (9Z,12Z)-octadecadienoate + 1,2-Diacyl-sn-glycerol(16:1(9Z)/16:0)  (cytoplasm)
   Genes: (300209) or (300343) or (309283) or (304803) or (303351) or (303272) or (302917)
   Note: Based on homology. 309283 or 304803 are SDP-1 like enzymes that work on TAG and DAG but not MAG according to DOI 10.1105/tpc.105.040543. 308579 and 305547 may be sn-1 specific DAG lipases. 302917 has homology to Thaps3_264297 and is well characterized in DOI 10.1073/pnas.1309299110. It is down regulated during stress induced lipid accumulation. Has lipase, phospholipase and LPAAT activity.

45. Diacylglycerol acylhydrolase (16:1(9Z)/16:0) (DAGAH_HDE_PALM_c), EC 3.1.1.3
   H2O + 1,2-Diacyl-sn-glycerol(16:1(9Z)/16:0) → H+ + Hexadecanoate (C16:0) + 1-acylglycerol (16:1(9Z))  (cytoplasm)
   Genes: (300209) or (300343) or (309283) or (304803) or (308578) or (305547) or (302917)
   Note: Based on homology. 309283 or 304803 are SDP-1 like enzymes that work on TAG and DAG but not MAG according to DOI 10.1105/tpc.105.040543. 308579 and 305547 may be sn-1 specific DAG lipases. 302917 has homology to Thaps3_264297 and is well characterized in DOI 10.1073/pnas.1309299110. It is down regulated during stress induced lipid accumulation. Has lipase, phospholipase and LPAAT activity.